# Microbial metabolism in diverse environments - Burkholderia sp. MS455
KEGG pathway buv01120
Organism: Burkholderia sp. MS455 (Prokaryotes > Bacteria > Betaproteobacteria > Burkholderia)
Projected from a reference pathway through KEGG orthologs, so not all of it need apply to this organism.
Only part of this genome's gene assignments is listed here.
Class: Pathway map

## Pentose phosphate pathway, oxidative phase, glucose-6P => ribulose-5P (module M00006, complete in this genome)
1. beta-D-Glucose 6-phosphate <=> D-Glucono-1,5-lactone 6-phosphate. beta-D-Glucose 6-phosphate + NADP+ <=> D-Glucono-1,5-lactone 6-phosphate + NADPH + H+ (R02736, EC 1.1.1.363, 1.1.1.49). Catalysed by glucose-6-phosphate 1-dehydrogenase: zwf (FPJ27_18555), zwf (FPJ27_24265). Alternatively: beta-D-Glucose 6-phosphate + NAD+ <=> D-Glucono-1,5-lactone 6-phosphate + NADH + H+ (R10907, EC 1.1.1.363). Catalysed by glucose-6-phosphate 1-dehydrogenase: zwf.
2. D-Glucono-1,5-lactone 6-phosphate <=> 6-Phospho-D-gluconate. D-Glucono-1,5-lactone 6-phosphate + H2O <=> 6-Phospho-D-gluconate (R02035, EC 3.1.1.31). Catalysed by 6-phosphogluconolactonase: pgl (FPJ27_24260); 6-phosphogluconolactonase: FPJ27_00610.
3. 6-Phospho-D-gluconate <=> D-Ribulose 5-phosphate. 6-Phospho-D-gluconate + NADP+ <=> D-Ribulose 5-phosphate + CO2 + NADPH + H+ (R01528, EC 1.1.1.44). Catalysed by 6-phosphogluconate dehydrogenase: gndA (FPJ27_08810). Alternatively: 6-Phospho-D-gluconate + NAD+ <=> D-Ribulose 5-phosphate + CO2 + NADH + H+ (R10221, EC 1.1.1.343). Catalysed by 6-phosphogluconate dehydrogenase: gndA.

## Methylcitrate cycle (module M00982, complete in this genome)
1. Oxaloacetate + Propanoyl-CoA <=> 2-Methylcitrate. 2-Methylcitrate + CoA <=> Propanoyl-CoA + Oxaloacetate + H2O (R00931, EC 2.3.3.5). Catalysed by 2-methylcitrate synthase: prpC (FPJ27_19055).
2. 2-Methylcitrate <=> 2-Methyl-trans-aconitate. 2-Methylcitrate <=> 2-Methyl-trans-aconitate + H2O (R11263, EC 4.2.1.117). Catalysed by 2-methylcitrate dehydratase (2-methyl-trans-aconitate forming): acnD (FPJ27_19050).
3. 2-Methyl-trans-aconitate <=> (Z)-But-2-ene-1,2,3-tricarboxylate (R11264, EC 5.3.3.-). Catalysed by 2-methylaconitate isomerase: prpF (FPJ27_19045).
4. (Z)-But-2-ene-1,2,3-tricarboxylate <=> (2S,3R)-3-Hydroxybutane-1,2,3-tricarboxylate. (2S,3R)-3-Hydroxybutane-1,2,3-tricarboxylate <=> (Z)-But-2-ene-1,2,3-tricarboxylate + H2O (R04425, EC 4.2.1.99). Catalysed by aconitate hydratase 2 / 2-methylisocitrate dehydratase: acnB (FPJ27_13445).
5. (2S,3R)-3-Hydroxybutane-1,2,3-tricarboxylate <=> Succinate. (2S,3R)-3-Hydroxybutane-1,2,3-tricarboxylate <=> Pyruvate + Succinate (R00409, EC 4.1.3.30). Catalysed by methylisocitrate lyase: prpB (FPJ27_19060).
6. Succinate <=> Fumarate. Quinone + Succinate <=> Hydroquinone + Fumarate (R02164, EC 1.3.5.1). Catalysed by succinate dehydrogenase membrane anchor subunit: sdhD (FPJ27_08955).
7. Fumarate <=> (S)-Malate. (S)-Malate <=> Fumarate + H2O (R01082, EC 4.2.1.2). Catalysed by fumarate hydratase, class II: fumC (FPJ27_24970).
8. (S)-Malate <=> Oxaloacetate. Reaction R00342 or R00361.

## Benzoate degradation, benzoate => catechol / methylbenzoate => methylcatechol (module M00551, complete in this genome)
1. Benzoate <=> (1R,6S)-1,6-Dihydroxycyclohexa-2,4-diene-1-carboxylate. Benzoate + NADH + H+ + Oxygen <=> (1R,6S)-1,6-Dihydroxycyclohexa-2,4-diene-1-carboxylate + NAD+ (R05621, EC 1.14.12.10). Catalysed by benzoate/toluate 1,2-dioxygenase subunit beta: benB (FPJ27_02645).
2. (1R,6S)-1,6-Dihydroxycyclohexa-2,4-diene-1-carboxylate <=> Catechol. Reaction R00813.
3. New starting compound: Toluate <=> cis-1,2-Dihydroxy-4-methylcyclohexa-3,5-diene-1-carboxylate. Toluate + Oxygen + NADH + H+ <=> cis-1,2-Dihydroxy-4-methylcyclohexa-3,5-diene-1-carboxylate + NAD+ (R05290, EC 1.14.12.-). Catalysed by benzoate/toluate 1,2-dioxygenase subunit beta: benB.
4. cis-1,2-Dihydroxy-4-methylcyclohexa-3,5-diene-1-carboxylate <=> 4-Methylcatechol. Reaction R05292.
5. New starting compound: o-Toluate <=> 1,2-Dihydroxy-6-methylcyclohexa-3,5-dienecarboxylate. o-Toluate + Oxygen + NADH + H+ <=> 1,2-Dihydroxy-6-methylcyclohexa-3,5-dienecarboxylate + NAD+ (R05428, EC 1.14.12.-). Catalysed by benzoate/toluate 1,2-dioxygenase subunit beta: benB.
6. 1,2-Dihydroxy-6-methylcyclohexa-3,5-dienecarboxylate <=> 2,3-Dihydroxytoluene. Reaction R05314.
7. New starting compound: m-Methylbenzoate <=> 1,6-Dihydroxy-5-methylcyclohexa-2,4-dienecarboxylate. m-Methylbenzoate + NADH + Oxygen + H+ <=> 1,6-Dihydroxy-5-methylcyclohexa-2,4-dienecarboxylate + NAD+ (R05665, EC 1.14.12.-). Catalysed by benzoate/toluate 1,2-dioxygenase subunit beta: benB.
8. 1,6-Dihydroxy-5-methylcyclohexa-2,4-dienecarboxylate <=> 2,3-Dihydroxytoluene. Reaction R05309.

## Assimilatory sulfate reduction, sulfate => H2S (module M00176, complete in this genome)
1. Sulfate <=> Adenylyl sulfate. ATP + Sulfate <=> Diphosphate + Adenylyl sulfate (R00529, EC 2.7.7.4). Catalysed by sulfate adenylyltransferase subunit 1: FPJ27_32830; sulfate adenylyltransferase subunit 2: cysD (FPJ27_32835).
2. Adenylyl sulfate <=> 3'-Phosphoadenylyl sulfate. ATP + Adenylyl sulfate <=> ADP + 3'-Phosphoadenylyl sulfate (R00509, EC 2.7.1.25). Catalysed by adenylylsulfate kinase: cysC (FPJ27_31125).
3. 3'-Phosphoadenylyl sulfate <=> Sulfite. Reaction R02021.
4. Sulfite <=> Hydrogen sulfide. Reaction R00858 or R00859.

## Pentose phosphate pathway (Pentose phosphate cycle) (module M00004, partly present)
1. beta-D-Glucose 6-phosphate <=> D-Glucono-1,5-lactone 6-phosphate. Reaction R02736 (zwf), as in step 1 of module M00006. Alternatively: Reaction R10907 (zwf), as in step 1 of module M00006.
2. D-Glucono-1,5-lactone 6-phosphate <=> 6-Phospho-D-gluconate. Reaction R02035 (pgl, FPJ27_00610), as in step 2 of module M00006.
3. 6-Phospho-D-gluconate <=> D-Ribulose 5-phosphate. Reaction R01528 (gndA), as in step 3 of module M00006. Alternatively: Reaction R10221 (gndA), as in step 3 of module M00006.
4. D-Ribulose 5-phosphate <=> D-Xylulose 5-phosphate. Reaction R01529.
5. From the product of step 3: D-Ribulose 5-phosphate <=> D-Ribose 5-phosphate. D-Ribose 5-phosphate <=> D-Ribulose 5-phosphate (R01056, EC 5.3.1.6). Catalysed by ribose 5-phosphate isomerase A: rpiA (FPJ27_27635).
6. D-Ribose 5-phosphate + D-Xylulose 5-phosphate <=> Sedoheptulose 7-phosphate + D-Glyceraldehyde 3-phosphate. Reaction R01641.
7. Sedoheptulose 7-phosphate + D-Glyceraldehyde 3-phosphate <=> D-Erythrose 4-phosphate + D-Fructose 6-phosphate (R08575, EC 2.2.1.2). Catalysed by transaldolase: tal (FPJ27_32120).
8. D-Erythrose 4-phosphate + D-Xylulose 5-phosphate <=> D-Fructose 6-phosphate + D-Glyceraldehyde 3-phosphate. Reaction R01067.
9. D-Fructose 6-phosphate <=> alpha-D-Glucose 6-phosphate. alpha-D-Glucose 6-phosphate <=> D-Fructose 6-phosphate (R13199, EC 5.3.1.9). Catalysed by glucose-6-phosphate isomerase: FPJ27_29825.
10. alpha-D-Glucose 6-phosphate <=> beta-D-Glucose 6-phosphate (R02739, EC 5.3.1.9). Catalysed by glucose-6-phosphate isomerase: FPJ27_29825.

## Catechol ortho-cleavage, catechol => 3-oxoadipate (module M00568, partly present)
1. Catechol <=> cis,cis-Muconate. Catechol + Oxygen <=> cis,cis-Muconate (R00817, EC 1.13.11.1). Catalysed by catechol 1,2-dioxygenase: catA (FPJ27_02655), catA (FPJ27_07650).
2. cis,cis-Muconate <=> (S)-5-Oxo-2,5-dihydrofuran-2-acetate. Reaction R06989.
3. (S)-5-Oxo-2,5-dihydrofuran-2-acetate <=> 2-Oxo-2,3-dihydrofuran-5-acetate (R06990, EC 5.3.3.4). Catalysed by muconolactone D-isomerase: catC (FPJ27_07645).
4. 2-Oxo-2,3-dihydrofuran-5-acetate <=> 3-Oxoadipate. 2-Oxo-2,3-dihydrofuran-5-acetate + H2O <=> 3-Oxoadipate (R02991, EC 3.1.1.24). Catalysed by 3-oxoadipate enol-lactonase: pcaD (FPJ27_04950).

## Semi-phosphorylative Entner-Doudoroff pathway, gluconate => glycerate-3P (module M00308, partly present)
1. D-Gluconic acid <=> 2-Dehydro-3-deoxy-D-gluconate. Reaction R01538.
2. 2-Dehydro-3-deoxy-D-gluconate <=> 2-Dehydro-3-deoxy-6-phospho-D-gluconate. Reaction R01541.
3. 2-Dehydro-3-deoxy-6-phospho-D-gluconate <=> D-Glyceraldehyde 3-phosphate + Pyruvate (R05605, EC 4.1.2.14). Catalysed by 2-dehydro-3-deoxyphosphogluconate aldolase / (4S)-4-hydroxy-2-oxoglutarate aldolase: eda (FPJ27_22825).
4. D-Glyceraldehyde 3-phosphate <=> 3-Phospho-D-glyceroyl phosphate. D-Glyceraldehyde 3-phosphate + Orthophosphate + NAD+ <=> 3-Phospho-D-glyceroyl phosphate + NADH + H+ (R01061, EC 1.2.1.12). Catalysed by glyceraldehyde 3-phosphate dehydrogenase (phosphorylating): gap (FPJ27_22715).
5. 3-Phospho-D-glyceroyl phosphate <=> 3-Phospho-D-glycerate. ATP + 3-Phospho-D-glycerate <=> ADP + 3-Phospho-D-glyceroyl phosphate (R01512, EC 2.7.2.3). Catalysed by phosphoglycerate kinase: FPJ27_33670.

## Further reactions
Acetyl-CoA <=> Malonyl-CoA. ATP + Acetyl-CoA + HCO3- <=> ADP + Orthophosphate + Malonyl-CoA (R00742, EC 6.4.1.2). Catalysed by acetyl-CoA carboxylase, biotin carboxylase subunit: accC (FPJ27_22545); acetyl-CoA carboxylase carboxyl transferase subunit beta: FPJ27_09135.
(S)-3-Hydroxybutanoyl-CoA <=> Acetoacetyl-CoA. (S)-3-Hydroxybutanoyl-CoA + NAD+ <=> Acetoacetyl-CoA + NADH + H+ (R01975, EC 1.1.1.35). Catalysed by 3-hydroxyacyl-CoA dehydrogenase: FPJ27_29770.
Acetoacetyl-CoA <=> Acetyl-CoA. 2 Acetyl-CoA <=> CoA + Acetoacetyl-CoA (R00238, EC 2.3.1.9). Catalysed by acetyl-CoA C-acetyltransferase: FPJ27_29115.
4-Hydroxy-2-oxopentanoate <=> Pyruvate + Acetaldehyde. Acetaldehyde + Pyruvate <=> 4-Hydroxy-2-oxopentanoate (R00750, EC 4.1.3.39). Catalysed by 4-hydroxy 2-oxovalerate aldolase: dmpG (FPJ27_17430).
Succinate <=> Succinyl-CoA. ATP + Succinate + CoA <=> ADP + Orthophosphate + Succinyl-CoA (R00405, EC 6.2.1.5). Catalysed by succinyl-CoA synthetase alpha subunit: sucD (FPJ27_17380), sucD (FPJ27_33765); succinyl-CoA synthetase beta subunit: sucC (FPJ27_17385), sucC (FPJ27_33770).
2-Oxoglutarate <=> Isocitrate. Isocitrate + NADP+ <=> 2-Oxoglutarate + CO2 + NADPH + H+ (R00267, EC 1.1.1.42). Catalysed by isocitrate dehydrogenase: FPJ27_33135.
Isocitrate <=> cis-Aconitate. Isocitrate <=> cis-Aconitate + H2O (R01900, EC 4.2.1.3). Catalysed by aconitate hydratase 2 / 2-methylisocitrate dehydratase: acnB.
cis-Aconitate <=> Citrate. Citrate <=> cis-Aconitate + H2O (R01325, EC 4.2.1.3). Catalysed by aconitate hydratase 2 / 2-methylisocitrate dehydratase: acnB.
Oxaloacetate + Acetyl-CoA <=> Citrate. Citrate + CoA <=> Acetyl-CoA + H2O + Oxaloacetate (R00351, EC 2.3.3.5). Catalysed by 2-methylcitrate synthase: prpC.
Isocitrate <=> Oxalosuccinate. Isocitrate + NADP+ <=> Oxalosuccinate + NADPH + H+ (R01899, EC 1.1.1.42). Catalysed by isocitrate dehydrogenase: FPJ27_33135.
Oxalosuccinate <=> 2-Oxoglutarate. Oxalosuccinate <=> 2-Oxoglutarate + CO2 (R00268, EC 1.1.1.42). Catalysed by isocitrate dehydrogenase: FPJ27_33135.
D-Fructose 1,6-bisphosphate <=> D-Fructose 6-phosphate. D-Fructose 1,6-bisphosphate + H2O <=> D-Fructose 6-phosphate + Orthophosphate (R00762, EC 3.1.3.11). Catalysed by fructose-1,6-bisphosphatase I: FPJ27_24535.
D-Lysine <=> 6-Amino-2-oxohexanoate (R13034). Catalysed by D-lysine oxidase: FPJ27_16490.
Delta1-Piperideine-2-carboxylate <=> L-Pipecolate. L-Pipecolate + NADP+ <=> Delta1-Piperideine-2-carboxylate + NADPH + H+ (R02203, EC 1.5.1.21). Catalysed by delta1-piperideine-2-carboxylate reductase: FPJ27_10025.
Glycine <=> L-Serine. 5,10-Methylenetetrahydrofolate + Glycine + H2O <=> Tetrahydrofolate + L-Serine (R00945, EC 2.1.2.1). Catalysed by glycine hydroxymethyltransferase: FPJ27_23485.
2-Hydroxy-6-ketononatrienedioate <=> 2-Hydroxy-2,4-pentadienoate. 2-Hydroxy-6-ketononatrienedioate + H2O <=> 2-Hydroxy-2,4-pentadienoate + Fumarate (R06789, EC 3.7.1.14). Catalysed by 2-hydroxy-6-oxonona-2,4-dienedioate hydrolase: FPJ27_17450.
Phenylacetic acid <=> Phenylacetyl-CoA. ATP + Phenylacetic acid + CoA <=> AMP + Diphosphate + Phenylacetyl-CoA (R02539, EC 6.2.1.30). Catalysed by phenylacetate-CoA ligase: paaF (FPJ27_12580), paaF (FPJ27_22175).
Phenylacetyl-CoA <=> 2-(1,2-Epoxy-1,2-dihydrophenyl)acetyl-CoA. Phenylacetyl-CoA + Oxygen + NADPH + H+ <=> 2-(1,2-Epoxy-1,2-dihydrophenyl)acetyl-CoA + H2O + NADP+ (R09838, EC 1.14.13.149). Catalysed by ring-1,2-phenylacetyl-CoA epoxidase subunit PaaA: paaA (FPJ27_21045); ring-1,2-phenylacetyl-CoA epoxidase subunit PaaC: paaC (FPJ27_21035); ring-1,2-phenylacetyl-CoA epoxidase subunit PaaD: paaJ (FPJ27_21030); ring-1,2-phenylacetyl-CoA epoxidase subunit PaaE: paaK (FPJ27_21025).
3-Oxoadipyl-CoA <=> Succinyl-CoA. Succinyl-CoA + Acetyl-CoA <=> CoA + 3-Oxoadipyl-CoA (R00829, EC 2.3.1.174). Catalysed by 3-oxoadipyl-CoA thiolase: pcaF (FPJ27_18375), pcaF (FPJ27_22190).
Biphenyl <=> cis-2,3-Dihydro-2,3-dihydroxybiphenyl. Biphenyl + Oxygen + NADH + H+ <=> cis-2,3-Dihydro-2,3-dihydroxybiphenyl + NAD+ (R05263, EC 1.14.12.18). Catalysed by biphenyl 2,3-dioxygenase ferredoxin component: FPJ27_17470; biphenyl 2,3-dioxygenase ferredoxin reductase component: FPJ27_17465.
Biphenyl <=> cis-2,3-Dihydro-2,3-dihydroxybiphenyl. Biphenyl + Oxygen + NADPH + H+ <=> cis-2,3-Dihydro-2,3-dihydroxybiphenyl + NADP+ (R05264, EC 1.14.12.18). Catalysed by biphenyl 2,3-dioxygenase ferredoxin component: FPJ27_17470; biphenyl 2,3-dioxygenase ferredoxin reductase component: FPJ27_17465.
4-Chlorobiphenyl <=> cis-2,3-Dihydro-2,3-dihydroxy-4'-chlorobiphenyl. 4-Chlorobiphenyl + Oxygen + NADH + H+ <=> cis-2,3-Dihydro-2,3-dihydroxy-4'-chlorobiphenyl + NAD+ (R05261, EC 1.14.12.18). Catalysed by biphenyl 2,3-dioxygenase ferredoxin component: FPJ27_17470; biphenyl 2,3-dioxygenase ferredoxin reductase component: FPJ27_17465.
4-Chlorobiphenyl <=> cis-2,3-Dihydro-2,3-dihydroxy-4'-chlorobiphenyl. 4-Chlorobiphenyl + Oxygen + NADPH + H+ <=> cis-2,3-Dihydro-2,3-dihydroxy-4'-chlorobiphenyl + NADP+ (R05262, EC 1.14.12.18). Catalysed by biphenyl 2,3-dioxygenase ferredoxin component: FPJ27_17470; biphenyl 2,3-dioxygenase ferredoxin reductase component: FPJ27_17465.
Acetate <=> Acetyl-CoA. ATP + Acetate + CoA <=> AMP + Diphosphate + Acetyl-CoA (R00235, EC 6.2.1.1). Catalysed by acetyl-CoA synthetase: FPJ27_16165.
10-Formyltetrahydrofolate <=> 5,10-Methenyltetrahydrofolate. 5,10-Methenyltetrahydrofolate + H2O <=> 10-Formyltetrahydrofolate + H+ (R01655, EC 3.5.4.9). Catalysed by methylenetetrahydrofolate dehydrogenase (NADP+) / methenyltetrahydrofolate cyclohydrolase: folD (FPJ27_30985).
5,10-Methenyltetrahydrofolate <=> 5,10-Methylenetetrahydrofolate. 5,10-Methylenetetrahydrofolate + NADP+ <=> 5,10-Methenyltetrahydrofolate + NADPH (R01220, EC 1.5.1.5). Catalysed by methylenetetrahydrofolate dehydrogenase (NADP+) / methenyltetrahydrofolate cyclohydrolase: folD.
5,10-Methylenetetrahydrofolate <=> 5-Methyltetrahydrofolate. 5-Methyltetrahydrofolate + NAD+ <=> 5,10-Methylenetetrahydrofolate + NADH + H+ (R07168, EC 1.5.1.54). Catalysed by methylenetetrahydrofolate reductase (NADH): metF (FPJ27_20755).
D-Galactonate <=> 2-Dehydro-3-deoxy-D-galactonate. D-Galactonate <=> 2-Dehydro-3-deoxy-D-galactonate + H2O (R03033, EC 4.2.1.6). Catalysed by galactonate dehydratase: dgoD (FPJ27_33860).
4-Phospho-L-aspartate <=> L-Aspartate 4-semialdehyde. L-Aspartate 4-semialdehyde + Orthophosphate + NADP+ <=> 4-Phospho-L-aspartate + NADPH + H+ (R02291, EC 1.2.1.11). Catalysed by aspartate-semialdehyde dehydrogenase: asd (FPJ27_09090).
3,4-Dihydroxyphenylacetate <=> 2-Hydroxy-5-carboxymethylmuconate semialdehyde. 3,4-Dihydroxyphenylacetate + Oxygen <=> 2-Hydroxy-5-carboxymethylmuconate semialdehyde (R03303, EC 1.13.11.15). Catalysed by 3,4-dihydroxyphenylacetate 2,3-dioxygenase: hpaD (FPJ27_10595).
2-Hydroxy-5-carboxymethylmuconate semialdehyde <=> 5-Carboxymethyl-2-hydroxymuconate. 2-Hydroxy-5-carboxymethylmuconate semialdehyde + NAD+ + H2O <=> 5-Carboxymethyl-2-hydroxymuconate + NADH + H+ (R04418, EC 1.2.1.60). Catalysed by 5-carboxymethyl-2-hydroxymuconic-semialdehyde dehydrogenase: hpaE (FPJ27_10590).
3-Oxopropanoate <=> Acetyl-CoA. 3-Oxopropanoate + CoA + NAD+ <=> Acetyl-CoA + CO2 + NADH + H+ (R00705, EC 1.2.1.18, 1.2.1.27). Catalysed by malonate-semialdehyde dehydrogenase (acetylating) / methylmalonate-semialdehyde dehydrogenase: FPJ27_10980.
3-Oxopropanoate <=> Acetyl-CoA. 3-Oxopropanoate + CoA + NADP+ <=> Acetyl-CoA + CO2 + NADPH + H+ (R00706, EC 1.2.1.18). Catalysed by malonate-semialdehyde dehydrogenase (acetylating) / methylmalonate-semialdehyde dehydrogenase: FPJ27_10980.
3-(Methylthio)propanoate <=> 3-(Methylthio)propanoyl-CoA. ATP + 3-(Methylthio)propanoate + CoA <=> AMP + Diphosphate + 3-(Methylthio)propanoyl-CoA (R10820, EC 6.2.1.44). Catalysed by 3-(methylthio)propionyl---CoA ligase: FPJ27_10885, FPJ27_17445.
Thiosulfate <=> Sulfate. Thiosulfate + 5 H2O + 8 Ferricytochrome c <=> 2 Sulfate + 8 Ferrocytochrome c + 10 H+ (R10151). Catalysed by sulfane dehydrogenase subunit SoxC: soxC (FPJ27_02440).
Glycolate <=> Glyoxylate. Glycolate + Oxygen <=> Glyoxylate + Hydrogen peroxide (R00475, EC 1.1.3.15). Catalysed by glycolate dehydrogenase FAD-binding subunit: glcE (FPJ27_04500), glcE (FPJ27_23200); glycolate dehydrogenase iron-sulfur subunit: glcF (FPJ27_23195).
Glycolate <=> Glyoxylate. Glycolate + Acceptor <=> Glyoxylate + Reduced acceptor (R00476, EC 1.1.99.14). Catalysed by glycolate dehydrogenase FAD-binding subunit: glcE; glycolate dehydrogenase iron-sulfur subunit: glcF.
Succinate + 2-Hydroxy-2,4-pentadienoate <=> 2-Hydroxy-6-oxonona-2,4-diene-1,9-dioate. 2-Hydroxy-2,4-pentadienoate + Succinate <=> 2-Hydroxy-6-oxonona-2,4-diene-1,9-dioate + H2O (R02603, EC 3.7.1.14). Catalysed by 2-hydroxy-6-oxonona-2,4-dienedioate hydrolase: FPJ27_17450.
Fumarate + Acetoacetate <=> 4-Fumarylacetoacetate. Acetoacetate + Fumarate <=> 4-Fumarylacetoacetate + H2O (R01364, EC 3.7.1.2). Catalysed by fumarylacetoacetase: fahA (FPJ27_23585).
Pyruvate <=> Phosphoenolpyruvate. ATP + Pyruvate <=> ADP + Phosphoenolpyruvate (R00200, EC 2.7.1.40). Catalysed by pyruvate kinase: pyk (FPJ27_33665).
Phosphoenolpyruvate <=> 3-Phosphonopyruvate (R00661, EC 5.4.2.9). Catalysed by phosphoenolpyruvate phosphomutase: aepX (FPJ27_09960).
3-Phosphonopyruvate <=> Phosphonoacetaldehyde. 3-Phosphonopyruvate <=> Phosphonoacetaldehyde + CO2 (R04053, EC 4.1.1.82). Catalysed by phosphonopyruvate decarboxylase: aepY (FPJ27_09955).
Phosphonoacetate <=> Acetate. Phosphonoacetate + H2O <=> Acetate + Orthophosphate (R00318, EC 3.11.1.2). Catalysed by phosphonoacetate hydrolase: phnA (FPJ27_18005), phnA (FPJ27_36465).
Pyruvate <=> Acetyl-CoA. Pyruvate + CoA + NAD+ <=> Acetyl-CoA + CO2 + NADH + H+ (R00209, EC 1.2.1.104). Catalysed by pyruvate dehydrogenase E1 component: mdeB (FPJ27_05805), aceE (FPJ27_30970); dihydrolipoyl dehydrogenase: lpdA (FPJ27_25770), lpdA (FPJ27_27415), lpdA (FPJ27_30955); pyruvate dehydrogenase E2 component (dihydrolipoyllysine-residue acetyltransferase): FPJ27_29405.
Pyruvate + Succinate semialdehyde <=> 2,4-Dihydroxyhept-2-enedioate. Succinate semialdehyde + Pyruvate <=> 2,4-Dihydroxyhept-2-enedioate (R01647, EC 4.1.2.52). Catalysed by 4-hydroxy-2-oxoheptanedioate aldolase: hpaI (FPJ27_10610).
4-Methylcatechol <=> 3-Methyl-cis,cis-hexadienedioate. 4-Methylcatechol + Oxygen <=> 3-Methyl-cis,cis-hexadienedioate (R05299, EC 1.13.11.1). Catalysed by catechol 1,2-dioxygenase: catA.
Oxaloacetate <=> Phosphoenolpyruvate. GTP + Oxaloacetate <=> GDP + Phosphoenolpyruvate + CO2 (R00431, EC 4.1.1.32). Catalysed by phosphoenolpyruvate carboxykinase (GTP): FPJ27_12125.
Oxaloacetate <=> Phosphoenolpyruvate. ITP + Oxaloacetate <=> IDP + Phosphoenolpyruvate + CO2 (R00726, EC 4.1.1.32). Catalysed by phosphoenolpyruvate carboxykinase (GTP): FPJ27_12125.
2-Oxoglutarate <=> Succinyl-CoA. 2-Oxoglutarate + CoA + NAD+ <=> Succinyl-CoA + CO2 + NADH + H+ (R08549, EC 1.2.1.105). Catalysed by dihydrolipoyl dehydrogenase: lpdA; 2-oxoglutarate dehydrogenase E2 component (dihydrolipoamide succinyltransferase): odhB (FPJ27_27410).
5-Aminolevulinate <=> Porphobilinogen. 2 5-Aminolevulinate <=> Porphobilinogen + 2 H2O (R00036, EC 4.2.1.24). Catalysed by porphobilinogen synthase: hemB (FPJ27_21365).
Porphobilinogen <=> Hydroxymethylbilane. 4 Porphobilinogen + H2O <=> Hydroxymethylbilane + 4 Ammonia (R00084, EC 2.5.1.61). Catalysed by hydroxymethylbilane synthase: hemC (FPJ27_32545).
Uroporphyrinogen III <=> Precorrin 2. 2 S-Adenosyl-L-methionine + Uroporphyrinogen III <=> 2 S-Adenosyl-L-homocysteine + Precorrin 2 (R03194, EC 2.1.1.107). Catalysed by uroporphyrin-III C-methyltransferase: cobA (FPJ27_12460), cobA (FPJ27_28165), cobA (FPJ27_32825).
D-Fructose 6-phosphate <=> D-Erythrose 4-phosphate. D-Fructose 6-phosphate + Orthophosphate <=> Acetyl phosphate + D-Erythrose 4-phosphate + H2O (R00761, EC 4.1.2.22). Catalysed by xylulose-5-phosphate/fructose-6-phosphate phosphoketolase: FPJ27_01785.
D-Lysine <=> 6-Amino-2-oxohexanoate. D-Lysine + 2-Oxo acid <=> 6-Amino-2-oxohexanoate + D-Amino acid (R02851, EC 2.6.1.21). Catalysed by D-alanine transaminase: FPJ27_35095.
L-Serine <=> 5,10-Methylenetetrahydromethanopterin. L-Serine + 5,6,7,8-Tetrahydromethanopterin <=> 5,10-Methylenetetrahydromethanopterin + Glycine + H2O (R09099, EC 2.1.2.1). Catalysed by glycine hydroxymethyltransferase: FPJ27_23485.
2-Phospho-D-glycerate <=> 3-Phospho-D-glycerate (R01518, EC 5.4.2.11). Catalysed by 2,3-bisphosphoglycerate-dependent phosphoglycerate mutase: gpmA (FPJ27_34880).
alpha-D-Glucose 6-phosphate <=> beta-D-Fructose 6-phosphate (R02740, EC 5.3.1.9). Catalysed by glucose-6-phosphate isomerase: FPJ27_29825.
Toluate <=> cis-1,2-Dihydroxy-4-methylcyclohexa-3,5-diene-1-carboxylate. Toluate + Oxygen + NADPH + H+ <=> cis-1,2-Dihydroxy-4-methylcyclohexa-3,5-diene-1-carboxylate + NADP+ (R05291, EC 1.14.12.-). Catalysed by benzoate/toluate 1,2-dioxygenase subunit beta: benB.
4-Maleylacetoacetate <=> 4-Fumarylacetoacetate (R03181, EC 5.2.1.2). Catalysed by maleylacetoacetate isomerase: maiA (FPJ27_01860), maiA (FPJ27_34620).
3,4-Dihydroxybenzoate <=> 3-Carboxy-cis,cis-muconate. 3,4-Dihydroxybenzoate + Oxygen <=> 3-Carboxy-cis,cis-muconate (R01631, EC 1.13.11.3). Catalysed by protocatechuate 3,4-dioxygenase, alpha subunit: pcaG (FPJ27_10195); protocatechuate 3,4-dioxygenase, beta subunit: pcaH (FPJ27_10200).
4-Hydroxybenzoate <=> 3,4-Dihydroxybenzoate. 4-Hydroxybenzoate + Oxygen + NADPH + H+ <=> 3,4-Dihydroxybenzoate + NADP+ + H2O (R01298, EC 1.14.13.2). Catalysed by p-hydroxybenzoate 3-monooxygenase: pobA (FPJ27_04930).
Benzoate <=> (1R,6S)-1,6-Dihydroxycyclohexa-2,4-diene-1-carboxylate. Benzoate + NADPH + H+ + Oxygen <=> (1R,6S)-1,6-Dihydroxycyclohexa-2,4-diene-1-carboxylate + NADP+ (R05622, EC 1.14.12.10). Catalysed by benzoate/toluate 1,2-dioxygenase subunit beta: benB.
Formaldehyde <=> Formate. Formaldehyde + NAD+ + H2O <=> Formate + NADH + H+ (R00604, EC 1.2.1.46). Catalysed by glutathione-independent formaldehyde dehydrogenase: fdhA (FPJ27_16790).
S-Formylglutathione <=> Formate. S-Formylglutathione + H2O <=> Formate + Glutathione (R00527, EC 3.1.2.12). Catalysed by S-formylglutathione hydrolase: fghA (FPJ27_33545).
2-Dehydro-3-deoxy-D-gluconate <=> (4S)-4,6-Dihydroxy-2,5-dioxohexanoate. 2-Dehydro-3-deoxy-D-gluconate + NAD+ <=> (4S)-4,6-Dihydroxy-2,5-dioxohexanoate + NADH + H+ (R01542, EC 1.1.1.127). Catalysed by 2-dehydro-3-deoxy-D-gluconate 5-dehydrogenase: kduD (FPJ27_05315).
2-Oxohept-3-enedioate <=> 2,4-Dihydroxyhept-2-enedioate. 2-Oxohept-3-enedioate + H2O <=> 2,4-Dihydroxyhept-2-enedioate (R04132, EC 4.2.1.-). Catalysed by 2-oxo-hept-3-ene-1,7-dioate hydratase: hpaH (FPJ27_10605).
3-Hydroxypimeloyl-CoA <=> 3-Oxopimeloyl-CoA. 3-Hydroxypimeloyl-CoA + NAD+ <=> 3-Oxopimeloyl-CoA + NADH + H+ (R05305, EC 1.1.1.35). Catalysed by 3-hydroxyacyl-CoA dehydrogenase: FPJ27_29770.
5-Hydroxyisourate <=> 5-Hydroxy-2-oxo-4-ureido-2,5-dihydro-1H-imidazole-5-carboxylate. 5-Hydroxyisourate + H2O <=> 5-Hydroxy-2-oxo-4-ureido-2,5-dihydro-1H-imidazole-5-carboxylate (R06601, EC 3.5.2.17). Catalysed by 5-hydroxyisourate hydrolase: uraH (FPJ27_30035).
(S)-Allantoin <=> Allantoate. (S)-Allantoin + H2O <=> Allantoate (R02425, EC 3.5.2.5). Catalysed by allantoinase: puuE (FPJ27_30075).
Allantoate <=> (S)-Ureidoglycolate + Urea. Allantoate + H2O <=> (S)-Ureidoglycolate + Urea (R02422, EC 3.5.3.4). Catalysed by allantoicase: alc (FPJ27_22745), alc (FPJ27_30065).
Urea <=> HCO3- + Ammonia. Urea + 2 H2O <=> HCO3- + 2 Ammonia (R13420, EC 3.5.1.5). Catalysed by urease subunit alpha: ureC (FPJ27_23990); urease subunit gamma: ureA (FPJ27_24000).
O-Succinyl-L-homoserine + Hydrogen sulfide <=> L-Homocysteine + Succinate (R01288, EC 2.5.1.-). Catalysed by O-succinylhomoserine sulfhydrylase: FPJ27_09160.
3-Oxoadipate <=> 3-Oxoadipyl-CoA. Succinyl-CoA + 3-Oxoadipate <=> Succinate + 3-Oxoadipyl-CoA (R02990, EC 2.8.3.6). Catalysed by 3-oxoadipate CoA-transferase, alpha subunit: FPJ27_04935; 3-oxoadipate CoA-transferase, beta subunit: FPJ27_04940.
D-Glucose 1-phosphate <=> UDP-glucose. UTP + D-Glucose 1-phosphate <=> Diphosphate + UDP-glucose (R00289, EC 2.7.7.9). Catalysed by UTP--glucose-1-phosphate uridylyltransferase: galU (FPJ27_09200), galU (FPJ27_27000).
O-Phospho-L-serine <=> L-Serine. O-Phospho-L-serine + H2O <=> L-Serine + Orthophosphate (R00582, EC 3.1.3.3). Catalysed by phosphoserine phosphatase: serB (FPJ27_29100).
Ethanol <=> Acetaldehyde. Ethanol + NADP+ <=> Acetaldehyde + NADPH + H+ (R00746, EC 1.1.1.2). Catalysed by alcohol dehydrogenase (NADP+): FPJ27_36275.
2-Deoxy-5-keto-D-gluconic acid <=> 2-Deoxy-5-keto-D-gluconic acid 6-phosphate. 2-Deoxy-5-keto-D-gluconic acid + ATP <=> 2-Deoxy-5-keto-D-gluconic acid 6-phosphate + ADP (R05661, EC 2.7.1.92). Catalysed by 5-dehydro-2-deoxygluconokinase: iolC (FPJ27_26915).
L-Threonine <=> Glycine. L-Threonine <=> Glycine + Acetaldehyde (R00751, EC 4.1.2.48). Catalysed by threonine aldolase: ltaE (FPJ27_18885).
L-Rhamnonate <=> 2-Dehydro-3-deoxy-L-rhamnonate. L-Rhamnonate <=> 2-Dehydro-3-deoxy-L-rhamnonate + H2O (R03774, EC 4.2.1.90). Catalysed by L-rhamnonate dehydratase: rhmD (FPJ27_03320).
N-Succinyl-LL-2,6-diaminoheptanedioate <=> LL-2,6-Diaminoheptanedioate. N-Succinyl-LL-2,6-diaminoheptanedioate + H2O <=> Succinate + LL-2,6-Diaminoheptanedioate (R02734, EC 3.5.1.18). Catalysed by succinyl-diaminopimelate desuccinylase: dapE (FPJ27_30400).
LL-2,6-Diaminoheptanedioate <=> meso-2,6-Diaminoheptanedioate (R02735, EC 5.1.1.7). Catalysed by diaminopimelate epimerase: dapF (FPJ27_19320), dapF (FPJ27_36160).
meso-2,6-Diaminoheptanedioate <=> L-Lysine. meso-2,6-Diaminoheptanedioate <=> L-Lysine + CO2 (R00451, EC 4.1.1.20). Catalysed by diaminopimelate decarboxylase: lysA (FPJ27_14370).
2-Carboxy-2,5-dihydro-5-oxofuran-2-acetate <=> 2-Oxo-2,3-dihydrofuran-5-acetate. 2-Carboxy-2,5-dihydro-5-oxofuran-2-acetate <=> 2-Oxo-2,3-dihydrofuran-5-acetate + CO2 (R03470, EC 4.1.1.44). Catalysed by 4-carboxymuconolactone decarboxylase: FPJ27_07100.
O-Phospho-L-serine <=> 3-Phosphonooxypyruvate. O-Phospho-L-serine + 2-Oxoglutarate <=> 3-Phosphonooxypyruvate + L-Glutamate (R04173, EC 2.6.1.52). Catalysed by phosphoserine aminotransferase: serC (FPJ27_24725).
2,3,4,5-Tetrahydrodipicolinate <=> (2S,4S)-4-Hydroxy-2,3,4,5-tetrahydrodipicolinate. 2,3,4,5-Tetrahydrodipicolinate + NAD+ + H2O <=> (2S,4S)-4-Hydroxy-2,3,4,5-tetrahydrodipicolinate + NADH + H+ (R04198, EC 1.17.1.8). Catalysed by 4-hydroxy-tetrahydrodipicolinate reductase: dapB (FPJ27_22765).
2,3,4,5-Tetrahydrodipicolinate <=> (2S,4S)-4-Hydroxy-2,3,4,5-tetrahydrodipicolinate. 2,3,4,5-Tetrahydrodipicolinate + NADP+ + H2O <=> (2S,4S)-4-Hydroxy-2,3,4,5-tetrahydrodipicolinate + NADPH + H+ (R04199, EC 1.17.1.8). Catalysed by 4-hydroxy-tetrahydrodipicolinate reductase: dapB.
Protoanemonin <=> cis-Acetylacrylate. Protoanemonin + H2O <=> cis-Acetylacrylate (R05510, EC 3.1.1.45). Catalysed by carboxymethylenebutenolidase: FPJ27_01230, FPJ27_20765.
2,3,4,5-Tetrahydrodipicolinate <=> N-Succinyl-2-L-amino-6-oxoheptanedioate. Succinyl-CoA + 2,3,4,5-Tetrahydrodipicolinate + H2O <=> CoA + N-Succinyl-2-L-amino-6-oxoheptanedioate (R04365, EC 2.3.1.117). Catalysed by 2,3,4,5-tetrahydropyridine-2,6-dicarboxylate N-succinyltransferase: dapD (FPJ27_30390).
N-Succinyl-LL-2,6-diaminoheptanedioate <=> N-Succinyl-2-L-amino-6-oxoheptanedioate. N-Succinyl-LL-2,6-diaminoheptanedioate + 2-Oxoglutarate <=> N-Succinyl-2-L-amino-6-oxoheptanedioate + L-Glutamate (R04475, EC 2.6.1.17). Catalysed by acetylornithine/N-succinyldiaminopimelate aminotransferase: FPJ27_32955.
cis-4-Carboxymethylenebut-2-en-4-olide <=> 2-Maleylacetate. cis-4-Carboxymethylenebut-2-en-4-olide + H2O <=> 2-Maleylacetate (R03893, EC 3.1.1.45). Catalysed by carboxymethylenebutenolidase: FPJ27_01230, FPJ27_20765.
1,1-Dichloro-2,2-bis(4-chlorophenyl)ethylene <=> cis-3-[2,2-Dichloro-1-(4-chlorophenyl)vinyl]-6-chlorocyclohexa-3,5-diene-1,2-diol. 1,1-Dichloro-2,2-bis(4-chlorophenyl)ethylene + NADH + H+ + Oxygen <=> cis-3-[2,2-Dichloro-1-(4-chlorophenyl)vinyl]-6-chlorocyclohexa-3,5-diene-1,2-diol + NAD+ (R05475, EC 1.14.12.-). Catalysed by biphenyl 2,3-dioxygenase ferredoxin component: FPJ27_17470; biphenyl 2,3-dioxygenase ferredoxin reductase component: FPJ27_17465.
Ethanol <=> Acetaldehyde. Ethanol + 2 Ferricytochrome c <=> 2 Ferrocytochrome c + Acetaldehyde + 2 H+ (R05198, EC 1.1.2.8). Catalysed by alcohol dehydrogenase (cytochrome c): FPJ27_17015.
2-Chloroethanol <=> Chloroacetaldehyde. 2-Chloroethanol + 2 Ferricytochrome c <=> Chloroacetaldehyde + 2 Ferrocytochrome c + 2 H+ (R05285, EC 1.1.2.8). Catalysed by alcohol dehydrogenase (cytochrome c): FPJ27_17015.
Phenylacetaldehyde <=> Phenylacetic acid. Phenylacetaldehyde + NAD+ + H2O <=> Phenylacetic acid + NADH + H+ (R02536, EC 1.2.1.39). Catalysed by phenylacetaldehyde dehydrogenase: FPJ27_06140.
4-Chlorocatechol <=> 3-Chloro-cis,cis-muconate. 4-Chlorocatechol + Oxygen <=> 3-Chloro-cis,cis-muconate (R04258, EC 1.13.11.1). Catalysed by catechol 1,2-dioxygenase: catA.
cis-2-Chloro-4-carboxymethylenebut-2-en-1,4-olide <=> 2-Chloromaleylacetate. cis-2-Chloro-4-carboxymethylenebut-2-en-1,4-olide + H2O <=> 2-Chloromaleylacetate (R05511, EC 3.1.1.45). Catalysed by carboxymethylenebutenolidase: FPJ27_01230, FPJ27_20765.
trans-4-Carboxymethylenebut-2-en-4-olide <=> 2-Maleylacetate. trans-4-Carboxymethylenebut-2-en-4-olide + H2O <=> 2-Maleylacetate (R06838, EC 3.1.1.45). Catalysed by carboxymethylenebutenolidase: FPJ27_01230, FPJ27_20765.
Urea-1-carboxylate <=> CO2. Urea-1-carboxylate + H2O <=> 2 CO2 + 2 Ammonia (R00005, EC 3.5.1.54). Catalysed by allophanate hydrolase: atzF (FPJ27_01400).
2,5-Dichloro-carboxymethylenebut-2-en-4-olide <=> 2,5-Dichloro-4-oxohex-2-enedioate. 2,5-Dichloro-carboxymethylenebut-2-en-4-olide + H2O <=> 2,5-Dichloro-4-oxohex-2-enedioate (R06835, EC 3.1.1.45). Catalysed by carboxymethylenebutenolidase: FPJ27_01230, FPJ27_20765.
2-Fluorobenzoate <=> 2-Fluorocyclohexadiene-cis,cis-1,2-diol-1-carboxylate. 2-Fluorobenzoate + NADH + H+ + Oxygen <=> 2-Fluorocyclohexadiene-cis,cis-1,2-diol-1-carboxylate + NAD+ (R08100, EC 1.14.12.10). Catalysed by benzoate/toluate 1,2-dioxygenase subunit beta: benB.
2-Fluorobenzoate <=> 6-Fluorocyclohexadiene-cis,cis-1,2-diol-1-carboxylate. 2-Fluorobenzoate + NADH + H+ + Oxygen <=> 6-Fluorocyclohexadiene-cis,cis-1,2-diol-1-carboxylate + NAD+ (R08101, EC 1.14.12.10). Catalysed by benzoate/toluate 1,2-dioxygenase subunit beta: benB.
3-Fluorocatechol <=> 2-Fluoro-cis,cis-muconate. 3-Fluorocatechol + Oxygen <=> 2-Fluoro-cis,cis-muconate (R08114, EC 1.13.11.1). Catalysed by catechol 1,2-dioxygenase: catA.
5-Fluoromuconolactone <=> 2-Maleylacetate. 5-Fluoromuconolactone + H2O <=> 2-Maleylacetate + Hydrofluoric acid (R08120, EC 3.1.1.45). Catalysed by carboxymethylenebutenolidase: FPJ27_01230, FPJ27_20765.
4-Fluorocatechol <=> 3-Fluoro-cis,cis-muconate. 4-Fluorocatechol + Oxygen <=> 3-Fluoro-cis,cis-muconate (R08115, EC 1.13.11.1). Catalysed by catechol 1,2-dioxygenase: catA.
4-Fluoromuconolactone <=> 2-Maleylacetate. 4-Fluoromuconolactone + H2O <=> 2-Maleylacetate + Hydrofluoric acid (R08121, EC 3.1.1.45). Catalysed by carboxymethylenebutenolidase: FPJ27_01230, FPJ27_20765.
3-Fluorobenzoate <=> 3-Fluorocyclohexadiene-cis,cis-1,2-diol-1-carboxylate. 3-Fluorobenzoate + NADH + Oxygen + H+ <=> 3-Fluorocyclohexadiene-cis,cis-1,2-diol-1-carboxylate + NAD+ (R08108, EC 1.14.12.10). Catalysed by benzoate/toluate 1,2-dioxygenase subunit beta: benB.
3-Fluorobenzoate <=> 5-Fluorocyclohexadiene-cis,cis-1,2-diol-1-carboxylate. 3-Fluorobenzoate + NADH + H+ + Oxygen <=> 5-Fluorocyclohexadiene-cis,cis-1,2-diol-1-carboxylate + NAD+ (R08109, EC 1.14.12.10). Catalysed by benzoate/toluate 1,2-dioxygenase subunit beta: benB.
4-Fluorobenzoate <=> 4-Fluorocyclohexadiene-cis,cis-1,2-diol-1-carboxylate. 4-Fluorobenzoate + NADH + H+ + Oxygen <=> 4-Fluorocyclohexadiene-cis,cis-1,2-diol-1-carboxylate + NAD+ (R08110, EC 1.14.12.10). Catalysed by benzoate/toluate 1,2-dioxygenase subunit beta: benB.
Tetrachlorocatechol <=> Tetrachloro-cis,cis-muconate. Tetrachlorocatechol + Oxygen <=> Tetrachloro-cis,cis-muconate (R09134, EC 1.13.11.1). Catalysed by catechol 1,2-dioxygenase: catA.
2,3,5-Trichlorodienelactone <=> 2,3,5-Trichloromaleylacetate. 2,3,5-Trichlorodienelactone + H2O <=> 2,3,5-Trichloromaleylacetate (R09136, EC 3.1.1.45). Catalysed by carboxymethylenebutenolidase: FPJ27_01230, FPJ27_20765.
3-Chloro-2-methyldienelactone <=> 3-Chloro-2-methylmaleylacetate. 3-Chloro-2-methyldienelactone + H2O <=> 3-Chloro-2-methylmaleylacetate (R09220, EC 3.1.1.45). Catalysed by carboxymethylenebutenolidase: FPJ27_01230, FPJ27_20765.
2-Chloro-5-methyl-cis-dienelactone <=> 2-Chloro-5-methylmaleylacetate. 2-Chloro-5-methyl-cis-dienelactone + H2O <=> 2-Chloro-5-methylmaleylacetate (R09222, EC 3.1.1.45). Catalysed by carboxymethylenebutenolidase: FPJ27_01230, FPJ27_20765.

## Other genes on the map
fdx (FPJ27_30880): ferredoxin, 2Fe-2S [K04755]
sfnG (FPJ27_04475): dimethylsulfone monooxygenase [K17228; EC 1.14.14.35]

## Modules complete in this genome
Pentose phosphate pathway, oxidative phase, glucose-6P => ribulose-5P (M00006)
Pentose phosphate pathway, non-oxidative phase, fructose-6P => ribose-5P (M00007)
Entner-Doudoroff pathway, glucose-6P => glyceraldehyde-3P + pyruvate (M00008)
Assimilatory sulfate reduction, sulfate => H2S (M00176)
Benzoate degradation, benzoate => catechol / methylbenzoate => methylcatechol (M00551)
Methylcitrate cycle (M00982)
